One subsystem of EMBL GEMs Selenomonas ruminantium AB3002, a genome-scale metabolic model of Selenomonas ruminantium AB3002: 108 reactions and 7 genes.
The model file names no subsystems; reactions are grouped by the subsystem or pathway that their identifiers have in BiGG, VMH, KEGG or MetaCyc, so a group may be only a fragment of its pathway.

1. 2-acyl-glycerophospho-glycerol acyltransferase (n-C12:0)
   2-Acyl-sn-glycero-3-phosphoglycerol (n-C12:0) + ATP + Dodecanoate (n-C12:0) => AMP + Phosphatidylglycerol (didodecanoyl, n-C12:0) + Diphosphate  (cytosol)

2. 2-acyl-glycerophospho-glycerol acyltransferase (n-C14:0)
   2-Acyl-sn-glycero-3-phosphoglycerol (n-C14:0) + ATP + Tetradecanoate (n-C14:0) => AMP + Phosphatidylglycerol (ditetradecanoyl, n-C14:0) + Diphosphate  (cytosol)

3. 2-acyl-glycerophospho-glycerol acyltransferase (n-C14:1)
   2-Acyl-sn-glycero-3-phosphoglycerol (n-C14:1) + ATP + Tetradecenoate (n-C14:1) => AMP + Phosphatidylglycerol (ditetradec-7-enoyl, n-C14:1) + Diphosphate  (cytosol)

4. 2-acyl-glycerophospho-glycerol acyltransferase (n-C16:0)
   2-Acyl-sn-glycero-3-phosphoglycerol (n-C16:0) + ATP + Hexadecanoate (n-C16:0) => AMP + Phosphatidylglycerol (dihexadecanoyl, n-C16:0) + Diphosphate  (cytosol)

5. 2-acyl-glycerophospho-glycerol acyltransferase (n-C16:1)
   2-Acyl-sn-glycero-3-phosphoglycerol (n-C16:1) + ATP + Hexadecenoate (n-C16:1) => AMP + Phosphatidylglycerol (dihexadec-9-enoyl, n-C16:1) + Diphosphate  (cytosol)

6. 2-acyl-glycerophospho-glycerol acyltransferase (n-C18:1)
   2-Acyl-sn-glycero-3-phosphoglycerol (n-C18:1) + ATP + Octadecenoate (n-C18:1) => AMP + Phosphatidylglycerol (dioctadec-11-enoyl, n-C18:1) + Diphosphate  (cytosol)

7. Acyl-(acyl carrier protein):phosphate acyltransferase (C12:0)
   Dodecanoyl-ACP (n-C12:0ACP) + H+ + Phosphate => Acyl carrier protein + Dodecanoly-phosphate (n-C12:0)  (cytosol)
   Genes: WP_029540604.1

8. Acyl-phosphate:glycerol-3-phosphate acyltransferase (C12:0)
   Dodecanoly-phosphate (n-C12:0) + Glycerol 3-phosphate => 1-dodecanoyl-sn-glycerol 3-phosphate + H+ + Phosphate  (cytosol)
   Genes: WP_037377123.1

9. 1-tetradecanoyl-sn-glycerol 3-phosphate O-acyltransferase (n-C12:0), EC 2.3.1.51
   1-dodecanoyl-sn-glycerol 3-phosphate + Dodecanoyl-ACP (n-C12:0ACP) => Acyl carrier protein + 1,2-didodecanoyl-sn-glycerol 3-phosphate  (cytosol)

10. CDP-diacylglycerol synthetase (n-C12:0), EC 2.7.7.41
   CTP + H+ + 1,2-didodecanoyl-sn-glycerol 3-phosphate => CDP-1,2-didodecanoylglycerol + Diphosphate  (cytosol)
   Genes: WP_051650306.1

11. Phosphatidylglycerol synthase (n-C12:0), EC 2.7.8.5
   CDP-1,2-didodecanoylglycerol + Glycerol 3-phosphate => CMP + H+ + Phosphatidylglycerophosphate (didodecanoyl, n-C12:0)  (cytosol)

12. Phosphatidylserine syntase (n-C12:0), EC 2.7.8.8
   CDP-1,2-didodecanoylglycerol + L-Serine => CMP + H+ + Phosphatidylserine (didodecanoyl, n-C12:0)  (cytosol)
   Genes: WP_029543425.1

13. Phosphatidylserine decarboxylase (n-C12:0), EC 4.1.1.65
   H+ + Phosphatidylserine (didodecanoyl, n-C12:0) => CO2 + Phosphatidylethanolamine (didodecanoyl, n-C12:0)  (cytosol)
   Genes: WP_029543424.1

14. Acyl-(acyl carrier protein):phosphate acyltransferase (C14:0)
   H+ + Myristoyl-ACP (n-C14:0ACP) + Phosphate => Acyl carrier protein + Tetradecanoyl-phosphate (n-C14:0)  (cytosol)
   Genes: WP_029540604.1

15. Acyl-phosphate:glycerol-3-phosphate acyltransferase (C14:0)
   Glycerol 3-phosphate + Tetradecanoyl-phosphate (n-C14:0) => 1-tetradecanoyl-sn-glycerol 3-phosphate + H+ + Phosphate  (cytosol)
   Genes: WP_037377123.1

16. 1-tetradecanoyl-sn-glycerol 3-phosphate O-acyltransferase (n-C14:0), EC 2.3.1.51
   1-tetradecanoyl-sn-glycerol 3-phosphate + Myristoyl-ACP (n-C14:0ACP) => Acyl carrier protein + 1,2-ditetradecanoyl-sn-glycerol 3-phosphate  (cytosol)

17. CDP-diacylglycerol synthetase (n-C14:0), EC 2.7.7.41
   CTP + H+ + 1,2-ditetradecanoyl-sn-glycerol 3-phosphate => CDP-1,2-ditetradecanoylglycerol + Diphosphate  (cytosol)
   Genes: WP_051650306.1

18. Phosphatidylglycerol synthase (n-C14:0)
   CDP-1,2-ditetradecanoylglycerol + Glycerol 3-phosphate => CMP + H+ + Phosphatidylglycerophosphate (ditetradecanoyl, n-C14:0)  (cytosol)

19. Phosphatidylserine syntase (n-C14:0)
   CDP-1,2-ditetradecanoylglycerol + L-Serine => CMP + H+ + Phosphatidylserine (ditetradecanoyl, n-C14:0)  (cytosol)
   Genes: WP_029543425.1

20. Phosphatidylserine decarboxylase (n-C14:0)
   H+ + Phosphatidylserine (ditetradecanoyl, n-C14:0) => CO2 + Phosphatidylethanolamine (ditetradecanoyl, n-C14:0)  (cytosol)
   Genes: WP_029543424.1

21. Acyl-(acyl carrier protein):phosphate acyltransferase (C14:1)
   H+ + Phosphate + Cis-tetradec-7-enoyl-[acyl-carrier protein] (n-C14:1) => Acyl carrier protein + Tetradecanoyl-phosphate (n-C14:1)  (cytosol)
   Genes: WP_029540604.1

22. Acyl-phosphate:glycerol-3-phosphate acyltransferase (C14:1)
   Glycerol 3-phosphate + Tetradecanoyl-phosphate (n-C14:1) => 1-tetradec-7-enoyl-sn-glycerol 3-phosphate + H+ + Phosphate  (cytosol)
   Genes: WP_037377123.1

23. 1-tetradec-7-enoyl-sn-glycerol 3-phosphate O-acyltransferase (n-C14:1), EC 2.3.1.51
   1-tetradec-7-enoyl-sn-glycerol 3-phosphate + Cis-tetradec-7-enoyl-[acyl-carrier protein] (n-C14:1) => Acyl carrier protein + 1,2-ditetradec-7-enoyl-sn-glycerol 3-phosphate  (cytosol)

24. Acyl-(acyl carrier protein):phosphate acyltransferase (C16:0)
   H+ + Palmitoyl-ACP (n-C16:0ACP) + Phosphate => Acyl carrier protein + Hexadecanoyl-phosphate (n-C16:0)  (cytosol)
   Genes: WP_029540604.1

25. Acyl-phosphate:glycerol-3-phosphate acyltransferase (C16:0)
   Glycerol 3-phosphate + Hexadecanoyl-phosphate (n-C16:0) => 1-hexadecanoyl-sn-glycerol 3-phosphate + H+ + Phosphate  (cytosol)
   Genes: WP_037377123.1

26. 1-hexadecanoyl-sn-glycerol 3-phosphate O-acyltransferase (n-C16:0), EC 2.3.1.51
   1-hexadecanoyl-sn-glycerol 3-phosphate + Palmitoyl-ACP (n-C16:0ACP) => Acyl carrier protein + 1,2-dihexadecanoyl-sn-glycerol 3-phosphate  (cytosol)
   Genes: WP_029543528.1

27. CDP-diacylglycerol synthetase (n-C16:0), EC 2.7.7.41
   CTP + H+ + 1,2-dihexadecanoyl-sn-glycerol 3-phosphate => CDP-1,2-dihexadecanoylglycerol + Diphosphate  (cytosol)
   Genes: WP_051650306.1

28. Phosphatidylglycerol synthase (n-C16:0), EC 2.7.8.5
   CDP-1,2-dihexadecanoylglycerol + Glycerol 3-phosphate => CMP + H+ + Phosphatidylglycerophosphate (dihexadecanoyl, n-C16:0)  (cytosol)

29. Phosphatidylserine syntase (n-C16:0), EC 2.7.8.8
   CDP-1,2-dihexadecanoylglycerol + L-Serine => CMP + H+ + Phosphatidylserine (dihexadecanoyl, n-C16:0)  (cytosol)
   Genes: WP_029543425.1

30. Phosphatidylserine decarboxylase (n-C16:0), EC 4.1.1.65
   H+ + Phosphatidylserine (dihexadecanoyl, n-C16:0) => CO2 + Phosphatidylethanolamine (dihexadecanoyl, n-C16:0)  (cytosol)
   Genes: WP_029543424.1

31. Acyl-(acyl carrier protein):phosphate acyltransferase (C16:1)
   H+ + Cis-hexadec-9-enoyl-[acyl-carrier protein] (n-C16:1) + Phosphate => Acyl carrier protein + Hexadecanoyl-phosphate (n-C16:1)  (cytosol)
   Genes: WP_029540604.1

32. Acyl-phosphate:glycerol-3-phosphate acyltransferase (C16:1)
   Glycerol 3-phosphate + Hexadecanoyl-phosphate (n-C16:1) => 1-hexadec-9-enoyl-sn-glycerol 3-phosphate + H+ + Phosphate  (cytosol)
   Genes: WP_037377123.1

33. 1-hexadec-7-enoyl-sn-glycerol 3-phosphate O-acyltransferase (n-C16:1), EC 2.3.1.51
   1-hexadec-9-enoyl-sn-glycerol 3-phosphate + Cis-hexadec-9-enoyl-[acyl-carrier protein] (n-C16:1) => Acyl carrier protein + 1,2-dihexadec-9-enoyl-sn-glycerol 3-phosphate  (cytosol)
   Genes: WP_029543528.1

34. CDP-diacylglycerol synthetase (n-C16:1), EC 2.7.7.41
   CTP + H+ + 1,2-dihexadec-9-enoyl-sn-glycerol 3-phosphate => CDP-1,2-dihexadec-9-enoylglycerol + Diphosphate  (cytosol)
   Genes: WP_051650306.1

35. Phosphatidylglycerol synthase (n-C16:1), EC 2.7.8.5
   CDP-1,2-dihexadec-9-enoylglycerol + Glycerol 3-phosphate => CMP + H+ + Phosphatidylglycerophosphate (dihexadec-9-enoyl, n-C16:1)  (cytosol)

36. Phosphatidylserine syntase (n-C16:1), EC 2.7.8.8
   CDP-1,2-dihexadec-9-enoylglycerol + L-Serine => CMP + H+ + Phosphatidylserine (dihexadec-9-enoyl, n-C16:1)  (cytosol)
   Genes: WP_029543425.1

37. Phosphatidylserine decarboxylase (n-C16:1), EC 4.1.1.65
   H+ + Phosphatidylserine (dihexadec-9-enoyl, n-C16:1) => CO2 + Phosphatidylethanolamine (dihexadec-9enoyl, n-C16:1)  (cytosol)
   Genes: WP_029543424.1

38. Acyl-(acyl carrier protein):phosphate acyltransferase (C18:0)
   H+ + Octadecanoyl-ACP (n-C18:0ACP) + Phosphate => Acyl carrier protein + Octadecanoyl-phosphate (n-C18:0)  (cytosol)
   Genes: WP_029540604.1

39. Acyl-phosphate:glycerol-3-phosphate acyltransferase (C18:0)
   Glycerol 3-phosphate + Octadecanoyl-phosphate (n-C18:0) => 1-octadecanoyl-sn-glycerol 3-phosphate + H+ + Phosphate  (cytosol)
   Genes: WP_037377123.1

40. 1-octadecanoyl-sn-glycerol 3-phosphate O-acyltransferase (n-C18:0), EC 2.3.1.51
   1-octadecanoyl-sn-glycerol 3-phosphate + Octadecanoyl-ACP (n-C18:0ACP) => Acyl carrier protein + 1,2-dioctadecanoyl-sn-glycerol 3-phosphate  (cytosol)
   Genes: WP_029543528.1

41. CDP-diacylglycerol synthetase (n-C18:0), EC 2.7.7.41
   CTP + H+ + 1,2-dioctadecanoyl-sn-glycerol 3-phosphate => CDP-1,2-dioctadecanoylglycerol + Diphosphate  (cytosol)
   Genes: WP_051650306.1

42. Phosphatidylglycerol synthase (n-C18:0), EC 2.7.8.5
   CDP-1,2-dioctadecanoylglycerol + Glycerol 3-phosphate => CMP + H+ + Phosphatidylglycerophosphate (dioctadecanoyl, n-C18:0)  (cytosol)

43. Phosphatidylserine syntase (n-C18:0), EC 2.7.8.8
   CDP-1,2-dioctadecanoylglycerol + L-Serine => CMP + H+ + Phosphatidylserine (dioctadecanoyl, n-C18:0)  (cytosol)
   Genes: WP_029543425.1

44. Phosphatidylserine decarboxylase (n-C18:0), EC 4.1.1.65
   H+ + Phosphatidylserine (dioctadecanoyl, n-C18:0) => CO2 + Phosphatidylethanolamine (dioctadecanoyl, n-C18:0)  (cytosol)
   Genes: WP_029543424.1

45. Acyl-(acyl carrier protein):phosphate acyltransferase (C18:1)
   H+ + Cis-octadec-11-enoyl-[acyl-carrier protein] (n-C18:1) + Phosphate => Acyl carrier protein + Octadecanoyl-phosphate (n-C18:1)  (cytosol)
   Genes: WP_029540604.1

46. Acyl-phosphate:glycerol-3-phosphate acyltransferase (C18:1)
   Glycerol 3-phosphate + Octadecanoyl-phosphate (n-C18:1) => 1-octadec-11-enoyl-sn-glycerol 3-phosphate + H+ + Phosphate  (cytosol)
   Genes: WP_037377123.1

47. 1-octadec-7-enoyl-sn-glycerol 3-phosphate O-acyltransferase (n-C18:1), EC 2.3.1.51
   1-octadec-11-enoyl-sn-glycerol 3-phosphate + Cis-octadec-11-enoyl-[acyl-carrier protein] (n-C18:1) => Acyl carrier protein + 1,2-dioctadec-11-enoyl-sn-glycerol 3-phosphate  (cytosol)
   Genes: WP_029543528.1

48. CDP-diacylglycerol synthetase (n-C18:1), EC 2.7.7.41
   CTP + H+ + 1,2-dioctadec-11-enoyl-sn-glycerol 3-phosphate => CDP-1,2-dioctadec-11-enoylglycerol + Diphosphate  (cytosol)
   Genes: WP_051650306.1

49. Phosphatidylserine syntase (n-C18:1), EC 2.7.8.8
   CDP-1,2-dioctadec-11-enoylglycerol + L-Serine => CMP + H+ + Phosphatidylserine (dioctadec-11-enoyl, n-C18:1)  (cytosol)
   Genes: WP_029543425.1

50. Phosphatidylserine decarboxylase (n-C18:1), EC 4.1.1.65
   H+ + Phosphatidylserine (dioctadec-11-enoyl, n-C18:1) => CO2 + Phosphatidylethanolamine (dioctadec-11-enoyl, n-C18:1)  (cytosol)
   Genes: WP_029543424.1

51. Diacylglycerol kinase (n-C14:0)
   1,2-Diacyl-sn-glycerol (ditetradecanoyl, n-C14:0) + ATP => ADP + H+ + 1,2-ditetradecanoyl-sn-glycerol 3-phosphate  (cytosol)

52. Diacylglycerol kinase (n-C16:0), EC 2.7.1.107
   1,2-Diacyl-sn-glycerol (dihexadecanoyl, n-C16:0) + ATP => ADP + H+ + 1,2-dihexadecanoyl-sn-glycerol 3-phosphate  (cytosol)

53. Diacylglycerol kinase (n-C16:1)
   1,2-Diacyl-sn-glycerol (dihexadec-9-enoyl, n-C16:1) + ATP => ADP + H+ + 1,2-dihexadec-9-enoyl-sn-glycerol 3-phosphate  (cytosol)

54. Diacylglycerol kinase (n-C18:0)
   1,2-Diacyl-sn-glycerol (dioctadecanoyl, n-C18:0) + ATP => ADP + H+ + 1,2-dioctadecanoyl-sn-glycerol 3-phosphate  (cytosol)

55. Diacylglycerol kinase (n-C18:1)
   1,2-Diacyl-sn-glycerol (dioctadec-11-enoyl, n-C18:1) + ATP => ADP + H+ + 1,2-dioctadec-11-enoyl-sn-glycerol 3-phosphate  (cytosol)

56. Lysophospholipase L2 (2-acylglycerophosphoethanolamine, n-C18:0), EC 3.1.1.5
   2-Acyl-sn-glycero-3-phosphoethanolamine (n-C18:0) + H2O => Sn-Glycero-3-phosphoethanolamine + H+ + Octadecanoate (n-C18:0)  (cytosol)
   Genes: WP_029542370.1

57. Glycerophosphodiester phosphodiesterase (Glycerophosphoethanolamine), EC 3.1.4.46
   Sn-Glycero-3-phosphoethanolamine + H2O => Ethanolamine + Glycerol 3-phosphate + H+  (cytosol)

58. Glycerol-3-phosphate acyltransferase (C16:0), EC 2.3.1.15
   Glycerol 3-phosphate + Palmitoyl-ACP (n-C16:0ACP) => 1-hexadecanoyl-sn-glycerol 3-phosphate + Acyl carrier protein  (cytosol)
   Genes: WP_037377123.1

59. Glycerol-3-phosphate acyltransferase (C16:1), EC 2.3.1.15
   Glycerol 3-phosphate + Cis-hexadec-9-enoyl-[acyl-carrier protein] (n-C16:1) => 1-hexadec-9-enoyl-sn-glycerol 3-phosphate + Acyl carrier protein  (cytosol)
   Genes: WP_037377123.1

60. Glycerol-3-phosphate acyltransferase (C18:0), EC 2.3.1.15
   Glycerol 3-phosphate + Octadecanoyl-ACP (n-C18:0ACP) => 1-octadecanoyl-sn-glycerol 3-phosphate + Acyl carrier protein  (cytosol)
   Genes: WP_037377123.1

61. Glycerol-3-phosphate acyltransferase (C18:1), EC 2.3.1.15
   Glycerol 3-phosphate + Cis-octadec-11-enoyl-[acyl-carrier protein] (n-C18:1) => 1-octadec-11-enoyl-sn-glycerol 3-phosphate + Acyl carrier protein  (cytosol)
   Genes: WP_037377123.1

62. 2-acyl-glycerophospho-glycerol acyltransferase (n-C18:0)
   2-Acyl-sn-glycero-3-phosphoglycerol (n-C18:0) + ATP + Octadecanoate (n-C18:0) => AMP + Phosphatidylglycerol (dioctadecanoyl, n-C18:0) + Diphosphate  (cytosol)

63. Phosphatidate phosphatase (periplasmic, n-C16:0), EC 3.1.3.4
   H2O + 1,2-dihexadecanoyl-sn-glycerol 3-phosphate => 1,2-Diacyl-sn-glycerol (dihexadecanoyl, n-C16:0) + Phosphate  (periplasm)

64. Phosphatidate phosphatase (periplasmic, n-C16:1)
   H2O + 1,2-dihexadec-9-enoyl-sn-glycerol 3-phosphate => 1,2-Diacyl-sn-glycerol (dihexadec-9-enoyl, n-C16:1) + Phosphate  (periplasm)

65. Phosphatidylglycerol phosphate phosphatase (periplasm, n-C14:0), EC 3.1.3.27
   H2O + Phosphatidylglycerophosphate (didodecanoyl, n-C12:0) => Phosphatidylglycerol (didodecanoyl, n-C12:0) + Phosphate  (periplasm)

66. Phospholipase A1 (phosphatidylglycerol, n-C12:0) (periplasm)
   H2O + Phosphatidylglycerol (didodecanoyl, n-C12:0) => 2-Acyl-sn-glycero-3-phosphoglycerol (n-C12:0) + Dodecanoate (n-C12:0) + H+  (periplasm)

67. Phospholipase A2 (phosphatidylglycerol, n-C12:0) (periplasm)
   H2O + Phosphatidylglycerol (didodecanoyl, n-C12:0) => 1-Acyl-sn-glycero-3-phosphoglycerol (n-C12:0) + Dodecanoate (n-C12:0) + H+  (periplasm)

68. Lysophospholipase L1 (2-acylglycerophosphoglycerol, n-C12:0) (periplasm)
   1-Acyl-sn-glycero-3-phosphoglycerol (n-C12:0) + H2O => Dodecanoate (n-C12:0) + Glycerophosphoglycerol + H+  (periplasm)

69. Glycerophosphodiester phosphodiesterase (Glycerophosphoglycerol), EC 3.1.4.46
   Glycerophosphoglycerol + H2O => Glycerol + Glycerol 3-phosphate + H+  (periplasm)

70. Cardiolipin synthase (periplasmic, n-C14:0)
   2 Phosphatidylglycerol (ditetradecanoyl, n-C14:0) <=> Cardiolipin (tetratetradecanoyl, n-C14:0) + Glycerol  (periplasm)

71. Cardiolipin hydrolase (periplasm, n-C14:0)
   Cardiolipin (tetratetradecanoyl, n-C14:0) + H2O => H+ + 1,2-ditetradecanoyl-sn-glycerol 3-phosphate + Phosphatidylglycerol (ditetradecanoyl, n-C14:0)  (periplasm)

72. Phosphatidate phosphatase (periplasmic, n-C14:0)
   H2O + 1,2-ditetradecanoyl-sn-glycerol 3-phosphate => 1,2-Diacyl-sn-glycerol (ditetradecanoyl, n-C14:0) + Phosphate  (periplasm)

73. Phospholipase A2 (phosphatidate, n-C14:0) (periplasm), EC 3.1.1.4
   H2O + 1,2-ditetradecanoyl-sn-glycerol 3-phosphate => 1-tetradecanoyl-sn-glycerol 3-phosphate + H+ + Tetradecanoate (n-C14:0)  (periplasm)

74. Lysophospholipase L1 (2-acylglycerophosphotidate, n-C14:0) (periplasm), EC 3.1.1.5
   1-tetradecanoyl-sn-glycerol 3-phosphate + H2O => Glycerol 3-phosphate + H+ + Tetradecanoate (n-C14:0)  (periplasm)

75. Phospholipase A1 (phosphatidylglycerol, n-C14:0) (periplasm)
   H2O + Phosphatidylglycerol (ditetradecanoyl, n-C14:0) => 2-Acyl-sn-glycero-3-phosphoglycerol (n-C14:0) + H+ + Tetradecanoate (n-C14:0)  (periplasm)

76. Cardiolipin synthase (periplasmic, n-C18:0)
   2 Phosphatidylglycerol (dioctadecanoyl, n-C18:0) <=> Cardiolipin (tetraoctadecanoyl, n-C18:0) + Glycerol  (periplasm)

77. Cardiolipin hydrolase (periplasm, n-C18:0)
   Cardiolipin (tetraoctadecanoyl, n-C18:0) + H2O => H+ + 1,2-dioctadecanoyl-sn-glycerol 3-phosphate + Phosphatidylglycerol (dioctadecanoyl, n-C18:0)  (periplasm)

78. Phosphatidate phosphatase (periplasmic, n-C18:0)
   H2O + 1,2-dioctadecanoyl-sn-glycerol 3-phosphate => 1,2-Diacyl-sn-glycerol (dioctadecanoyl, n-C18:0) + Phosphate  (periplasm)

79. Phospholipase A2 (phosphatidate, n-C18:0) (periplasm), EC 3.1.1.4
   H2O + 1,2-dioctadecanoyl-sn-glycerol 3-phosphate => 1-octadecanoyl-sn-glycerol 3-phosphate + H+ + Octadecanoate (n-C18:0)  (periplasm)

80. Lysophospholipase L1 (2-acylglycerophosphotidate, n-C18:0) (periplasm), EC 3.1.1.5
   1-octadecanoyl-sn-glycerol 3-phosphate + H2O => Glycerol 3-phosphate + H+ + Octadecanoate (n-C18:0)  (periplasm)

81. Phospholipase A1 (phosphatidylglycerol, n-C18:0) (periplasm)
   H2O + Phosphatidylglycerol (dioctadecanoyl, n-C18:0) => 2-Acyl-sn-glycero-3-phosphoglycerol (n-C18:0) + H+ + Octadecanoate (n-C18:0)  (periplasm)

82. Phosphatidylglycerol phosphate phosphatase (periplasm, n-C14:0)
   H2O + Phosphatidylglycerophosphate (ditetradecanoyl, n-C14:0) => Phosphatidylglycerol (ditetradecanoyl, n-C14:0) + Phosphate  (periplasm)

83. Phosphatidylglycerol phosphate phosphatase (periplasm, n-C16:0), EC 3.1.3.27
   H2O + Phosphatidylglycerophosphate (dihexadecanoyl, n-C16:0) => Phosphatidylglycerol (dihexadecanoyl, n-C16:0) + Phosphate  (periplasm)

84. Phospholipase A1 (phosphatidylglycerol, n-C16:0) (periplasm)
   H2O + Phosphatidylglycerol (dihexadecanoyl, n-C16:0) => 2-Acyl-sn-glycero-3-phosphoglycerol (n-C16:0) + H+ + Hexadecanoate (n-C16:0)  (periplasm)

85. Phospholipase A2 (phosphatidylglycerol, n-C16:0) (periplasm)
   H2O + Phosphatidylglycerol (dihexadecanoyl, n-C16:0) => 1-Acyl-sn-glycero-3-phosphoglycerol (n-C16:0) + H+ + Hexadecanoate (n-C16:0)  (periplasm)

86. Lysophospholipase L1 (2-acylglycerophosphoglycerol, n-C16:0) (periplasm)
   1-Acyl-sn-glycero-3-phosphoglycerol (n-C16:0) + H2O => Glycerophosphoglycerol + H+ + Hexadecanoate (n-C16:0)  (periplasm)

87. Phosphatidylglycerol phosphate phosphatase (periplasm, n-C16:1), EC 3.1.3.27
   H2O + Phosphatidylglycerophosphate (dihexadec-9-enoyl, n-C16:1) => Phosphatidylglycerol (dihexadec-9-enoyl, n-C16:1) + Phosphate  (periplasm)

88. Phospholipase A1 (phosphatidylglycerol, n-C16:1) (periplasm)
   H2O + Phosphatidylglycerol (dihexadec-9-enoyl, n-C16:1) => 2-Acyl-sn-glycero-3-phosphoglycerol (n-C16:1) + H+ + Hexadecenoate (n-C16:1)  (periplasm)

89. Phospholipase A2 (phosphatidylglycerol, n-C16:1) (periplasm)
   H2O + Phosphatidylglycerol (dihexadec-9-enoyl, n-C16:1) => 1-Acyl-sn-glycero-3-phosphoglycerol (n-C16:1) + H+ + Hexadecenoate (n-C16:1)  (periplasm)

90. Lysophospholipase L1 (2-acylglycerophosphoglycerol, n-C16:1) (periplasm)
   1-Acyl-sn-glycero-3-phosphoglycerol (n-C16:1) + H2O => Glycerophosphoglycerol + H+ + Hexadecenoate (n-C16:1)  (periplasm)

91. Phosphatidylglycerol phosphate phosphatase (periplasm, n-C18:0), EC 3.1.3.27
   H2O + Phosphatidylglycerophosphate (dioctadecanoyl, n-C18:0) => Phosphatidylglycerol (dioctadecanoyl, n-C18:0) + Phosphate  (periplasm)

92. Phospholipase A1 (phosphatidylethanolamine, n-C18:0) (periplasm), EC 3.1.1.32
   H2O + Phosphatidylethanolamine (dioctadecanoyl, n-C18:0) => 2-Acyl-sn-glycero-3-phosphoethanolamine (n-C18:0) + H+ + Octadecanoate (n-C18:0)  (periplasm)

93. Phospholipase A1 (phosphatidylglycerol, n-C14:1) (periplasm)
   H2O + Phosphatidylglycerol (ditetradec-7-enoyl, n-C14:1) => 2-Acyl-sn-glycero-3-phosphoglycerol (n-C14:1) + H+ + Tetradecenoate (n-C14:1)  (periplasm)

94. Phospholipase A1 (phosphatidylglycerol, n-C18:1) (periplasm)
   H2O + Phosphatidylglycerol (dioctadec-11-enoyl, n-C18:1) => 2-Acyl-sn-glycero-3-phosphoglycerol (n-C18:1) + H+ + Octadecenoate (n-C18:1)  (periplasm)

95. Phospholipase A2 (phosphatidate, n-C12:0) (periplasm), EC 3.1.1.4
   H2O + 1,2-didodecanoyl-sn-glycerol 3-phosphate => 1-dodecanoyl-sn-glycerol 3-phosphate + Dodecanoate (n-C12:0) + H+  (periplasm)

96. Lysophospholipase L1 (2-acylglycerophosphotidate, n-C12:0) (periplasm), EC 3.1.1.5
   1-dodecanoyl-sn-glycerol 3-phosphate + H2O => Dodecanoate (n-C12:0) + Glycerol 3-phosphate + H+  (periplasm)

97. Phospholipase A2 (phosphatidate, n-C14:1) (periplasm), EC 3.1.1.4
   H2O + 1,2-ditetradec-7-enoyl-sn-glycerol 3-phosphate => 1-tetradec-7-enoyl-sn-glycerol 3-phosphate + H+ + Tetradecenoate (n-C14:1)  (periplasm)

98. Lysophospholipase L1 (2-acylglycerophosphotidate, n-C14:1) (periplasm), EC 3.1.1.5
   1-tetradec-7-enoyl-sn-glycerol 3-phosphate + H2O => Glycerol 3-phosphate + H+ + Tetradecenoate (n-C14:1)  (periplasm)

99. Phospholipase A2 (phosphatidate, n-C18:1) (periplasm)
   H2O + 1,2-dioctadec-11-enoyl-sn-glycerol 3-phosphate => 1-octadec-11-enoyl-sn-glycerol 3-phosphate + H+ + Octadecenoate (n-C18:1)  (periplasm)

100. Lysophospholipase L1 (2-acylglycerophosphotidate, n-C18:1) (periplasm)
   1-octadec-11-enoyl-sn-glycerol 3-phosphate + H2O => Glycerol 3-phosphate + H+ + Octadecenoate (n-C18:1)  (periplasm)

101. Phospholipase A2 (phosphatidylethanolamine, n-C12:0) (periplasm)
   H2O + Phosphatidylethanolamine (didodecanoyl, n-C12:0) => 1-Acyl-sn-glycero-3-phosphoethanolamine (n-C12:0) + Dodecanoate (n-C12:0) + H+  (periplasm)

102. Lysophospholipase L1 (2-acylglycerophosphoethanolamine, n-C12:0) (periplasm)
   1-Acyl-sn-glycero-3-phosphoethanolamine (n-C12:0) + H2O => Dodecanoate (n-C12:0) + Sn-Glycero-3-phosphoethanolamine + H+  (periplasm)

103. Phospholipase A2 (phosphatidylethanolamine, n-C14:0) (periplasm)
   H2O + Phosphatidylethanolamine (ditetradecanoyl, n-C14:0) => 1-Acyl-sn-glycero-3-phosphoethanolamine (n-C14:0) + H+ + Tetradecanoate (n-C14:0)  (periplasm)

104. Lysophospholipase L1 (2-acylglycerophosphoethanolamine, n-C14:0) (periplasm)
   1-Acyl-sn-glycero-3-phosphoethanolamine (n-C14:0) + H2O => Sn-Glycero-3-phosphoethanolamine + H+ + Tetradecanoate (n-C14:0)  (periplasm)

105. Phospholipase A2 (phosphatidylethanolamine, n-C16:0) (periplasm)
   H2O + Phosphatidylethanolamine (dihexadecanoyl, n-C16:0) => 1-Acyl-sn-glycero-3-phosphoethanolamine (n-C16:0) + H+ + Hexadecanoate (n-C16:0)  (periplasm)

106. Lysophospholipase L1 (2-acylglycerophosphoethanolamine, n-C16:0) (periplasm)
   1-Acyl-sn-glycero-3-phosphoethanolamine (n-C16:0) + H2O => Sn-Glycero-3-phosphoethanolamine + H+ + Hexadecanoate (n-C16:0)  (periplasm)

107. Phospholipase A2 (phosphatidylethanolamine, n-C18:1) (periplasm)
   H2O + Phosphatidylethanolamine (dioctadec-11-enoyl, n-C18:1) => 1-Acyl-sn-glycero-3-phosphoethanolamine (n-C18:1) + H+ + Octadecenoate (n-C18:1)  (periplasm)

108. Lysophospholipase L1 (2-acylglycerophosphoethanolamine, n-C18:1) (periplasm)
   1-Acyl-sn-glycero-3-phosphoethanolamine (n-C18:1) + H2O => Sn-Glycero-3-phosphoethanolamine + H+ + Octadecenoate (n-C18:1)  (periplasm)

Subsystem: Glycerophospholipid metabolism